Transport in an organism or community that the file does not name
Subsystem of model (lasillje/MSC-Thermo), a genome-scale metabolic model of an organism or community that the file does not name. It holds 44 reactions.
The model file names no subsystems; reactions are grouped by the subsystem or pathway that their identifiers have in BiGG, VMH, KEGG or MetaCyc, so a group may be only a fragment of its pathway.

1. ALARi
   ala-L [extracellular space] <-> ala-L [cytosol]

2. L-alanine transport via ABC system (ALAabc)
   ala-L [extracellular space] + 2 ATP C10H12N5O13P3 [cytosol] + 2 H2O [cytosol] + 3 H+ [extracellular space] + 3 charge [extracellular space] <-> ala-L [cytosol] + 2 ADP C10H12N5O10P2 [cytosol] + 2 Phosphate [cytosol] + 5 H+ [cytosol] + 3 charge [cytosol]

3. Choline transport via ABC system (CHLabc)
   Choline C5H14NO [extracellular space] + 2 ATP C10H12N5O13P3 [cytosol] + 2 H2O [cytosol] + 2 H+ [cytosol] + 3 charge [cytosol] -> Choline C5H14NO [cytosol] + 2 ADP C10H12N5O10P2 [cytosol] + 2 Phosphate [cytosol] + 4 H+ [extracellular space] + 3 charge [extracellular space]

4. L-aspartate transport via ABC system (ASPabc), EC 3.6.3.21
   asp-L [cytosol] + 2 ADP C10H12N5O10P2 [cytosol] + 2 Phosphate [cytosol] + 6 H+ [extracellular space] + 7 charge [extracellular space] -> asp-L [extracellular space] + 2 ATP C10H12N5O13P3 [cytosol] + 2 H2O [cytosol] + 4 H+ [cytosol] + 7 charge [cytosol]

5. D-galactose transport via ABC system (GALabc), EC 3.6.3.17
   D-Galactose [extracellular space] + 2 ATP C10H12N5O13P3 [cytosol] + 2 H2O [cytosol] + 2 charge [cytosol] -> D-Galactose [cytosol] + 2 ADP C10H12N5O10P2 [cytosol] + 2 Phosphate [cytosol] + 2 H+ [extracellular space] + 2 charge [extracellular space]

6. Cex
   charge [extracellular space] -> charge [cytosol]

7. L-glutamate transport via ABC system (GLUabc), EC 3.6.3.21
   glu-L [extracellular space] + 2 ATP C10H12N5O13P3 [cytosol] + 2 H2O [cytosol] + 2 H+ [extracellular space] + charge [extracellular space] <-> glu-L [cytosol] + 2 ADP C10H12N5O10P2 [cytosol] + 2 Phosphate [cytosol] + 4 H+ [cytosol] + charge [cytosol]

8. Glycine betaine transport via ABC system (GLYBabc)
   Glycine betaine [extracellular space] + 2 ATP C10H12N5O13P3 [cytosol] + 2 H2O [cytosol] + charge [cytosol] -> Glycine betaine [cytosol] + 2 ADP C10H12N5O10P2 [cytosol] + 2 Phosphate [cytosol] + H+ [cytosol] + H+ [extracellular space] + charge [extracellular space]

9. Sn-Glycerol 3-phosphate transport via ABC system (GLYC3Pabc), EC 3.6.3.20
   Glycerol 3-phosphate [extracellular space] + 2 ATP C10H12N5O13P3 [cytosol] + 2 H2O [cytosol] + 3 H+ [extracellular space] + charge [extracellular space] -> Glycerol 3-phosphate [cytosol] + 2 ADP C10H12N5O10P2 [cytosol] + 2 Phosphate [cytosol] + 5 H+ [cytosol] + charge [cytosol]

10. L-histidine transport via ABC system (HISabc), EC 3.6.3.21
   his-L [extracellular space] + 2 ATP C10H12N5O13P3 [cytosol] + 2 H2O [cytosol] + 0.815611 H+ [extracellular space] + charge [extracellular space] <-> his-L [cytosol] + 2 ADP C10H12N5O10P2 [cytosol] + 2 Phosphate [cytosol] + 3 H+ [cytosol] + charge [cytosol]

11. L-isoleucine transport via ABC system (ILEabc)
   ile-L [extracellular space] + 2 ATP C10H12N5O13P3 [cytosol] + 2 H2O [cytosol] + H+ [cytosol] + 3 charge [cytosol] -> ile-L [cytosol] + 2 ADP C10H12N5O10P2 [cytosol] + 2 Phosphate [cytosol] + 3 H+ [extracellular space] + 3 charge [extracellular space]

12. Potassium ABC transporter (Kabc), EC 3.6.3.10, 3.6.3.12
   Potassium [extracellular space] + 2 ATP C10H12N5O13P3 [cytosol] + 2 H2O [cytosol] + charge [extracellular space] <-> Potassium [cytosol] + 2 ADP C10H12N5O10P2 [cytosol] + 2 Phosphate [cytosol] + 2 H+ [cytosol] + charge [cytosol]

13. L-leucine transport via ABC system (LEUabc)
   leu-L [extracellular space] + 2 ATP C10H12N5O13P3 [cytosol] + 2 H2O [cytosol] + H+ [cytosol] + 3 charge [cytosol] -> leu-L [cytosol] + 2 ADP C10H12N5O10P2 [cytosol] + 2 Phosphate [cytosol] + 3 H+ [extracellular space] + 3 charge [extracellular space]

14. L-proline transport via ABC system (PROabc)
   pro-L [extracellular space] + 2 ATP C10H12N5O13P3 [cytosol] + 2 H2O [cytosol] + H+ [extracellular space] + charge [extracellular space] <-> pro-L [cytosol] + 2 ADP C10H12N5O10P2 [cytosol] + 2 Phosphate [cytosol] + 3 H+ [cytosol] + charge [cytosol]

15. Phosphate transport via ABC system (PIabc), EC 3.6.3.27
   Phosphate [extracellular space] + 2 ATP C10H12N5O13P3 [cytosol] + 2 H2O [cytosol] + 3 charge [cytosol] -> 3 Phosphate [cytosol] + 2 ADP C10H12N5O10P2 [cytosol] + H+ [cytosol] + 1.11212 H+ [extracellular space] + 3 charge [extracellular space]

16. OROTex
   Orotate C5H3N2O4 [cytosol] + charge [extracellular space] -> Orotate C5H3N2O4 [extracellular space] + charge [cytosol]

17. Putrescine transport via ABC system (PTRCabc), EC 3.6.3.31
   Putrescine [extracellular space] + 2 ATP C10H12N5O13P3 [cytosol] + 2 H2O [cytosol] + 2 H+ [cytosol] + 2 charge [cytosol] -> Putrescine [cytosol] + 2 ADP C10H12N5O10P2 [cytosol] + 2 Phosphate [cytosol] + 4 H+ [extracellular space] + 2 charge [extracellular space]

18. Sulfate transport via ABC system (SULabc), EC 3.6.3.25
   Sulfate [extracellular space] + 2 ATP C10H12N5O13P3 [cytosol] + 2 H2O [cytosol] + 2 charge [cytosol] -> Sulfate [cytosol] + 2 ADP C10H12N5O10P2 [cytosol] + 2 Phosphate [cytosol] + 2 H+ [cytosol] + 2 charge [extracellular space]

19. L-valine transport via ABC system (VALabc)
   val-L [extracellular space] + 2 ATP C10H12N5O13P3 [cytosol] + 2 H2O [cytosol] + charge [cytosol] -> val-L [cytosol] + 2 ADP C10H12N5O10P2 [cytosol] + 2 Phosphate [cytosol] + H+ [cytosol] + H+ [extracellular space] + charge [extracellular space]

20. L valine reversible transport via proton symport (VALt2r)
   val-L [cytosol] -> val-L [extracellular space]

21. DCTA
   Orotate C5H3N2O4 [cytosol] + H+ [cytosol] <-> Orotate C5H3N2O4 [extracellular space] + H+ [extracellular space]

22. L leucine reversible transport via proton symport (LEUt2r)
   leu-L [cytosol] -> leu-L [extracellular space]

23. L isoleucine reversible transport via proton symport (ILEt2r)
   ile-L [cytosol] -> ile-L [extracellular space]

24. L histidine reversible transport via proton symport (HISt2r)
   his-L [extracellular space] <-> his-L [cytosol] + 0.184389 H+ [extracellular space]

25. Glycerol-3-phosphate : phosphate antiporter (GLYC3Pt6)
   Glycerol 3-phosphate [cytosol] + Phosphate [extracellular space] -> Glycerol 3-phosphate [extracellular space] + Phosphate [cytosol] + 0.112124 H+ [extracellular space]

26. Glycine betaine transport via proton symport, reversible (GLYBt2r)
   Glycine betaine [cytosol] -> Glycine betaine [extracellular space]

27. L glutamate transport via proton symport  reversible (GLUt2r)
   glu-L [extracellular space] + H+ [extracellular space] <-> glu-L [cytosol] + H+ [cytosol]

28. Na+/glutamate symport (GLUt4)
   glu-L [extracellular space] + Sodium [extracellular space] <-> glu-L [cytosol] + Sodium [cytosol] + 0.113148 H+ [extracellular space]

29. D galactose transport in via proton symport (GALt2)
   D-Galactose [cytosol] -> D-Galactose [extracellular space]

30. L-arabinose transport via ABC system (ARBabc), EC 3.6.3.17
   arab-L [extracellular space] + 2 ATP C10H12N5O13P3 [cytosol] + 2 H2O [cytosol] <-> arab-L [cytosol] + 2 ADP C10H12N5O10P2 [cytosol] + 2 Phosphate [cytosol] + 2 H+ [cytosol]

31. L-arabinose transport via proton symport (ARBt2r)
   arab-L [extracellular space] <-> arab-L [cytosol]

32. L asparagine reversible transport via proton symport (ASNt2r)
   asn-L [extracellular space] <-> asn-L [cytosol]

33. FUMt22
   Fumarate [extracellular space] + 2 H+ [extracellular space] -> Fumarate [cytosol] + 2 H+ [cytosol]

34. D-gluconate transport via proton symport, reversible (GLCNt2r)
   D-Gluconate [extracellular space] + H+ [extracellular space] -> D-Gluconate [cytosol] + H+ [cytosol]

35. D-glucose transport via PEP:Pyr PTS (GLCpts)
   glc-D [extracellular space] + Phosphoenolpyruvate [cytosol] -> D-Glucose 6-phosphate [cytosol] + Pyruvate [cytosol]

36. NAt31
   2 Sodium [cytosol] + 2.2263 H+ [extracellular space] <-> 2 Sodium [extracellular space] + 2 H+ [cytosol]

37. NH3t
   Ammonia [extracellular space] + 0.892057 H+ [cytosol] -> Ammonia [cytosol] + H+ [extracellular space]

38. L serine reversible transport via proton symport (SERt2r)
   ser-L [extracellular space] <-> ser-L [cytosol] + 0.168064 H+ [cytosol]

39. SUCCt22
   Succinate [extracellular space] + 2 H+ [extracellular space] -> Succinate [cytosol] + 2 H+ [cytosol]

40. L threonine reversible transport via proton symport (THRt2r)
   thr-L [extracellular space] <-> thr-L [cytosol] + 0.147499 H+ [cytosol]

41. Trehalose transport via PEP:Pyr PTS (TREpts), EC 2.7.1.69
   Trehalose [extracellular space] + Phosphoenolpyruvate [cytosol] -> Pyruvate [cytosol] + Alpha,alpha'-Trehalose 6-phosphate [cytosol]

42. D-xylose transport via ABC system (XYLabc)
   xyl-D [extracellular space] + 2 ATP C10H12N5O13P3 [cytosol] + 2 H2O [cytosol] <-> xyl-D [cytosol] + 2 ADP C10H12N5O10P2 [cytosol] + 2 Phosphate [cytosol] + 2 H+ [cytosol]

43. D-xylose transport in via proton symport (XYLt2)
   xyl-D [extracellular space] <-> xyl-D [cytosol]

44. biomass_ce
   Biomass: total [cytosol] -> Biomass: total [extracellular space]